Pathway: Biosynthesis of secondary metabolites - Bacillus zhangzhouensis (part 2 of 3)
KEGG pathway bzh01110
Organism: Bacillus zhangzhouensis (Prokaryotes > Bacteria > Bacilli > Bacillus)
Genes are placed on KEGG's reference pathway by orthology. The organism may not use every step.
Only part of this genome's gene assignments is listed here.

[Menaquinone biosynthesis, chorismate (+ polyprenyl-PP) => menaquinol (module M00116, partly present)]
(5) 2-Succinylbenzoate <=> 2-Succinylbenzoyl-CoA. ATP + 2-Succinylbenzoate + CoA <=> AMP + Diphosphate + 2-Succinylbenzoyl-CoA (R04030, EC 6.2.1.26). Catalysed by o-succinylbenzoate---CoA ligase: NF868_12765.
(6) 2-Succinylbenzoyl-CoA <=> 1,4-Dihydroxy-2-naphthoyl-CoA. 2-Succinylbenzoyl-CoA <=> 1,4-Dihydroxy-2-naphthoyl-CoA + H2O (R07263, EC 4.1.3.36). Catalysed by naphthoate synthase: menB (NF868_12770).
(7) 1,4-Dihydroxy-2-naphthoyl-CoA <=> 1,4-Dihydroxy-2-naphthoate. 1,4-Dihydroxy-2-naphthoyl-CoA + H2O <=> 1,4-Dihydroxy-2-naphthoate + CoA (R07262, EC 3.1.2.28). Catalysed by 1,4-dihydroxy-2-naphthoyl-CoA hydrolase: NF868_13430.
(8) 1,4-Dihydroxy-2-naphthoate + all-trans-Polyprenyl diphosphate <=> Demethylmenaquinol. all-trans-Polyprenyl diphosphate + 1,4-Dihydroxy-2-naphthoate <=> Demethylmenaquinol + Diphosphate + CO2 (R10757, EC 2.5.1.74). Catalysed by 1,4-dihydroxy-2-naphthoate polyprenyltransferase: NF868_12790.
(9) Demethylmenaquinol <=> Menaquinol. Demethylmenaquinol + S-Adenosyl-L-methionine <=> Menaquinol + S-Adenosyl-L-homocysteine (R09736, EC 2.1.1.163). Catalysed by demethylmenaquinone methyltransferase / 2-methoxy-6-polyprenyl-1,4-benzoquinol methylase: NF868_09070.

[Lysine biosynthesis, DAP aminotransferase pathway, aspartate => lysine (module M00527, partly present)]
(1) L-Aspartate <=> 4-Phospho-L-aspartate. Reaction R00480 (NF868_01875, dapG, NF868_11715), as in step 1 of module M00018.
(2) 4-Phospho-L-aspartate <=> L-Aspartate 4-semialdehyde. Reaction R02291 (asd), as in step 2 of module M00018.
(3) L-Aspartate 4-semialdehyde <=> (2S,4S)-4-Hydroxy-2,3,4,5-tetrahydrodipicolinate. L-Aspartate 4-semialdehyde + Pyruvate <=> (2S,4S)-4-Hydroxy-2,3,4,5-tetrahydrodipicolinate + H2O (R10147, EC 4.3.3.7). Catalysed by 4-hydroxy-tetrahydrodipicolinate synthase: NF868_01625, dapA (NF868_07420).
(4) (2S,4S)-4-Hydroxy-2,3,4,5-tetrahydrodipicolinate <=> 2,3,4,5-Tetrahydrodipicolinate. 2,3,4,5-Tetrahydrodipicolinate + NAD+ + H2O <=> (2S,4S)-4-Hydroxy-2,3,4,5-tetrahydrodipicolinate + NADH + H+ (R04198, EC 1.17.1.8). Catalysed by 4-hydroxy-tetrahydrodipicolinate reductase: dapB (NF868_08940). Alternatively: 2,3,4,5-Tetrahydrodipicolinate + NADP+ + H2O <=> (2S,4S)-4-Hydroxy-2,3,4,5-tetrahydrodipicolinate + NADPH + H+ (R04199, EC 1.17.1.8). Catalysed by 4-hydroxy-tetrahydrodipicolinate reductase: dapB.
(5) 2,3,4,5-Tetrahydrodipicolinate <=> LL-2,6-Diaminoheptanedioate. Reaction R07613.
(6) LL-2,6-Diaminoheptanedioate <=> meso-2,6-Diaminoheptanedioate (R02735, EC 5.1.1.7). Catalysed by diaminopimelate epimerase: dapF (NF868_13620).
(7) meso-2,6-Diaminoheptanedioate <=> L-Lysine. meso-2,6-Diaminoheptanedioate <=> L-Lysine + CO2 (R00451, EC 4.1.1.20). Catalysed by diaminopimelate decarboxylase: lysA (NF868_09375).

[Tryptophan biosynthesis, chorismate => tryptophan (module M00023, partly present)]
(1) Chorismate <=> Anthranilate. Chorismate + Ammonia <=> Anthranilate + Pyruvate + H2O (R00985, EC 4.1.3.27). Catalysed by anthranilate synthase component I: trpE (NF868_09035). Alternatively: Chorismate + L-Glutamine <=> Anthranilate + Pyruvate + L-Glutamate (R00986, EC 4.1.3.27). Catalysed by anthranilate synthase component I: trpE.
(2) Anthranilate <=> N-(5-Phospho-D-ribosyl)anthranilate. N-(5-Phospho-D-ribosyl)anthranilate + Diphosphate <=> Anthranilate + 5-Phospho-alpha-D-ribose 1-diphosphate (R01073, EC 2.4.2.18). Catalysed by anthranilate phosphoribosyltransferase: trpD (NF868_09030).
(3) N-(5-Phospho-D-ribosyl)anthranilate <=> 1-(2-Carboxyphenylamino)-1-deoxy-D-ribulose 5-phosphate (R03509, EC 5.3.1.24). Catalysed by phosphoribosylanthranilate isomerase: NF868_09020.
(4) 1-(2-Carboxyphenylamino)-1-deoxy-D-ribulose 5-phosphate <=> Indoleglycerol phosphate. 1-(2-Carboxyphenylamino)-1-deoxy-D-ribulose 5-phosphate <=> Indoleglycerol phosphate + CO2 + H2O (R03508, EC 4.1.1.48). Catalysed by indole-3-glycerol phosphate synthase: trpC (NF868_09025).
(5) Indoleglycerol phosphate <=> L-Tryptophan. L-Serine + Indoleglycerol phosphate <=> L-Tryptophan + D-Glyceraldehyde 3-phosphate + H2O (R02722, EC 4.2.1.20). Catalysed by tryptophan synthase alpha chain: trpA (NF868_09010); tryptophan synthase beta chain: trpB (NF868_09015).

[Ornithine-ammonia cycle (module M00978, partly present)]
(1) Ammonia <=> L-Glutamine. ATP + L-Glutamate + Ammonia <=> ADP + Orthophosphate + L-Glutamine (R00253, EC 6.3.1.2). Catalysed by glutamine synthetase: glnA (NF868_07670).
(2) L-Glutamine <=> Carbamoyl phosphate. 2 ATP + L-Glutamine + HCO3- + H2O <=> 2 ADP + Orthophosphate + L-Glutamate + Carbamoyl phosphate (R00575, EC 6.3.5.5). Catalysed by carbamoyl-phosphate synthase large subunit: NF868_04990, carB (NF868_06775); carbamoyl-phosphate synthase small subunit: NF868_04985, NF868_06770.
(3) Carbamoyl phosphate <=> L-Citrulline. Carbamoyl phosphate + L-Ornithine <=> Orthophosphate + L-Citrulline (R01398, EC 2.1.3.3). Catalysed by ornithine carbamoyltransferase: argF (NF868_04995).
(4) L-Citrulline <=> N-(L-Arginino)succinate. ATP + L-Citrulline + L-Aspartate <=> AMP + Diphosphate + N-(L-Arginino)succinate (R01954, EC 6.3.4.5). Catalysed by argininosuccinate synthase: NF868_12070.
(5) N-(L-Arginino)succinate <=> L-Arginine. N-(L-Arginino)succinate <=> Fumarate + L-Arginine (R01086, EC 4.3.2.1). Catalysed by argininosuccinate lyase: argH (NF868_12065).
(6) L-Arginine <=> CO2 + Ammonia. Reaction R13308.

[Glyoxylate cycle (module M00012, partly present)]
(1) Acetyl-CoA + Oxaloacetate <=> Citrate. Citrate + CoA <=> Acetyl-CoA + H2O + Oxaloacetate (R00351, EC 2.3.3.1, 2.3.3.5). Catalysed by citrate synthase: mmgD (NF868_08290), citZ (NF868_11965).
(2) Citrate <=> cis-Aconitate. Citrate <=> cis-Aconitate + H2O (R01325, EC 4.2.1.3). Catalysed by aconitate hydratase: acnA (NF868_07835).
(3) cis-Aconitate <=> Isocitrate. Isocitrate <=> cis-Aconitate + H2O (R01900, EC 4.2.1.3). Catalysed by aconitate hydratase: acnA.
(4) Isocitrate <=> Glyoxylate. Reaction R00479.
(5) Acetyl-CoA + Glyoxylate => (S)-Malate. Reaction R00472 or R00473 then R10612.
(6) (S)-Malate <=> Oxaloacetate. (S)-Malate + NAD+ <=> Oxaloacetate + NADH + H+ (R00342, EC 1.1.1.37). Catalysed by malate dehydrogenase: mdh (NF868_11955).

[Phenylalanine biosynthesis, chorismate => phenylpyruvate => phenylalanine (module M00024, partly present)]
(1) Chorismate <=> Prephenate (R01715, EC 5.4.99.5). Catalysed by chorismate mutase: aroH (NF868_09040); chorismate mutase: NF868_10970; 3-deoxy-7-phosphoheptulonate synthase / chorismate mutase: NF868_12310.
(2) Prephenate <=> Phenylpyruvate. Prephenate <=> Phenylpyruvate + H2O + CO2 (R01373, EC 4.2.1.51). Catalysed by prephenate dehydratase: pheA (NF868_10965).
(3) Phenylpyruvate <=> L-Phenylalanine. L-Phenylalanine + 2-Oxoglutarate <=> Phenylpyruvate + L-Glutamate (R00694, EC 2.6.1.9). Catalysed by histidinol-phosphate aminotransferase: hisC.

[Further reactions]
trans,trans-Farnesyl diphosphate <=> Presqualene diphosphate. 2 trans,trans-Farnesyl diphosphate <=> Diphosphate + Presqualene diphosphate (R00702, EC 2.5.1.96). Catalysed by 4,4'-diapophytoene synthase: NF868_04815.
3-Oxo-OPC8-CoA <=> OPC6-CoA. OPC6-CoA + Acetyl-CoA <=> CoA + 3-Oxo-OPC8-CoA (R07891, EC 2.3.1.16). Catalysed by acetyl-CoA acyltransferase: NF868_13865.
3-Oxo-OPC6-CoA <=> OPC4-CoA. OPC4-CoA + Acetyl-CoA <=> CoA + 3-Oxo-OPC6-CoA (R07895, EC 2.3.1.16). Catalysed by acetyl-CoA acyltransferase: NF868_13865.
3-Oxo-OPC4-CoA <=> (+)-7-Isojasmonic acid CoA. (+)-7-Isojasmonic acid CoA + Acetyl-CoA <=> CoA + 3-Oxo-OPC4-CoA (R07899, EC 2.3.1.16). Catalysed by acetyl-CoA acyltransferase: NF868_13865.
15-cis-Phytoene <=> all-trans-Phytofluene. 15-cis-Phytoene + Acceptor <=> all-trans-Phytofluene + Reduced acceptor (R09692, EC 1.3.99.28, 1.3.99.29, 1.3.99.31). Catalysed by phytoene desaturase: crtI (NF868_04810).
all-trans-Phytofluene <=> all-trans-zeta-Carotene. all-trans-Phytofluene + Acceptor <=> all-trans-zeta-Carotene + Reduced acceptor (R04787, EC 1.3.99.28, 1.3.99.29, 1.3.99.31). Catalysed by phytoene desaturase: crtI.
all-trans-zeta-Carotene <=> all-trans-Neurosporene. all-trans-zeta-Carotene + Reduced acceptor + Oxygen <=> all-trans-Neurosporene + 2 H2O + Acceptor (R04798, EC 1.3.99.26, 1.3.99.28, 1.3.99.31). Catalysed by phytoene desaturase: crtI.
all-trans-Neurosporene <=> Lycopene. all-trans-Neurosporene + Reduced acceptor + Oxygen <=> Lycopene + Acceptor + 2 H2O (R04800, EC 1.3.99.26, 1.3.99.31). Catalysed by phytoene desaturase: crtI.
Acetyl-CoA <=> Acetoacetyl-CoA. 2 Acetyl-CoA <=> CoA + Acetoacetyl-CoA (R00238, EC 2.3.1.16, 2.3.1.9). Catalysed by acetyl-CoA C-acetyltransferase: NF868_10695; acetyl-CoA acyltransferase: NF868_13865.
Hydrogen peroxide <=> Oxygen. 2 Hydrogen peroxide <=> Oxygen + 2 H2O (R00009, EC 1.11.1.6). Catalysed by catalase: NF868_04030.
Glycine <=> L-Serine. 5,10-Methylenetetrahydrofolate + Glycine + H2O <=> Tetrahydrofolate + L-Serine (R00945, EC 2.1.2.1). Catalysed by glycine hydroxymethyltransferase: NF868_15510.
Hydroxypyruvate <=> D-Glycerate. D-Glycerate + NAD+ <=> Hydroxypyruvate + NADH + H+ (R01388, EC 1.1.1.81). Catalysed by glyoxylate/hydroxypyruvate/2-ketogluconate reductase: NF868_14515.
Hydroxypyruvate <=> D-Glycerate. D-Glycerate + NADP+ <=> Hydroxypyruvate + NADPH + H+ (R01392, EC 1.1.1.79, 1.1.1.81). Catalysed by glyoxylate/hydroxypyruvate/2-ketogluconate reductase: NF868_14515.
Glycine <=> Ammonia. Glycine + Tetrahydrofolate + NAD+ <=> 5,10-Methylenetetrahydrofolate + Ammonia + CO2 + NADH + H+ (R01221, EC 1.4.1.27). Catalysed by glycine cleavage system P protein (glycine dehydrogenase) subunit 1: gcvPA (NF868_09950); glycine cleavage system P protein (glycine dehydrogenase) subunit 2: gcvPB (NF868_09945); dihydrolipoyl dehydrogenase: lpdA (NF868_02305), lpdA (NF868_05465), lpdA (NF868_06305), lpdA (NF868_09740); glycine cleavage system T protein (aminomethyltransferase): gcvT (NF868_09955); glycine cleavage system H protein: gcvH (NF868_13850).
2-Methoxy-6-all-trans-polyprenyl-1,4-benzoquinol <=> 5-Methoxy-2-methyl-3-(all-trans-polyprenyl)benzene-1,4-diol. S-Adenosyl-L-methionine + 2-Methoxy-6-all-trans-polyprenyl-1,4-benzoquinol <=> S-Adenosyl-L-homocysteine + 5-Methoxy-2-methyl-3-(all-trans-polyprenyl)benzene-1,4-diol (R09737, EC 2.1.1.201). Catalysed by demethylmenaquinone methyltransferase / 2-methoxy-6-polyprenyl-1,4-benzoquinol methylase: NF868_09070.
D-Fructose 6-phosphate <=> D-Mannose 6-phosphate. D-Mannose 6-phosphate <=> D-Fructose 6-phosphate (R00772, EC 5.3.1.8). Catalysed by mannose-6-phosphate isomerase: manA (NF868_15075).
Anthraniloyl-CoA <=> 2-Methylquinolin-4-ol. Anthraniloyl-CoA + 2 Malonyl-CoA <=> 2-Methylquinolin-4-ol + 3 CO2 + 3 CoA (R12049, EC 2.3.1.-). Catalysed by acyl carrier protein: acpP (NF868_06980).
Indoleglycerol phosphate <=> Indole. Indoleglycerol phosphate <=> Indole + D-Glyceraldehyde 3-phosphate (R02340, EC 4.2.1.20). Catalysed by tryptophan synthase alpha chain: trpA; tryptophan synthase beta chain: trpB.
L-Methionine <=> S-Adenosyl-L-methionine. Orthophosphate + Diphosphate + S-Adenosyl-L-methionine <=> ATP + L-Methionine + H2O (R00177, EC 2.5.1.6). Catalysed by S-adenosylmethionine synthetase: metK (NF868_12600).
Fe-coproporphyrin III <=> Heme. Fe-coproporphyrin III + 2 Hydrogen peroxide <=> Heme + 2 CO2 + 4 H2O (R11522, EC 1.3.98.5). Catalysed by hydrogen peroxide-dependent heme synthase: NF868_15770.
L-Arogenate <=> L-Phenylalanine. L-Arogenate <=> L-Phenylalanine + H2O + CO2 (R00691, EC 4.2.1.51). Catalysed by prephenate dehydratase: pheA.
Cadaverine => N-Hydroxycadaverine. Cadaverine + FADH2 + Oxygen <=> N-Hydroxycadaverine + FAD + H2O (R13598, EC 1.14.13.-). Catalysed by putrescine/cadaverine/1,3-diaminopropane N-hydroxylase: NF868_04865.
Presqualene diphosphate <=> 4,4'-Diapophytoene. Presqualene diphosphate <=> 4,4'-Diapophytoene + Diphosphate (R09793, EC 2.5.1.96). Catalysed by 4,4'-diapophytoene synthase: NF868_04815.
4,4'-Diapophytoene <=> 4,4'-Diaponeurosporene. 4,4'-Diapophytoene + 3 FAD <=> 4,4'-Diaponeurosporene + 3 FADH2 (R07653, EC 1.3.8.2). Catalysed by 4,4'-diapophytoene desaturase: crtI (NF868_04805).
trans,trans-Farnesyl diphosphate <=> di-trans,poly-cis-Undecaprenyl diphosphate. trans,trans-Farnesyl diphosphate + 8 Isopentenyl diphosphate <=> di-trans,poly-cis-Undecaprenyl diphosphate + 8 Diphosphate (R06447, EC 2.5.1.31). Catalysed by undecaprenyl diphosphate synthase: NF868_07285.
trans,trans-Farnesyl diphosphate <=> all-trans-Heptaprenyl diphosphate. trans,trans-Farnesyl diphosphate + 4 Isopentenyl diphosphate <=> all-trans-Heptaprenyl diphosphate + 4 Diphosphate (R09247, EC 2.5.1.30). Catalysed by heptaprenyl diphosphate synthase component 1: NF868_09075; heptaprenyl diphosphate synthase component 2: hepT (NF868_09065).
Acyl-carrier protein + Malonyl-CoA <=> Malonyl-[acyl-carrier protein]. Malonyl-CoA + Acyl-carrier protein <=> CoA + Malonyl-[acyl-carrier protein] (R01626, EC 2.3.1.39). Catalysed by [acyl-carrier-protein] S-malonyltransferase: fabD (NF868_06970).
Acetyl-CoA <=> Malonyl-CoA. ATP + Acetyl-CoA + HCO3- <=> ADP + Orthophosphate + Malonyl-CoA (R00742, EC 6.4.1.2). Catalysed by acetyl-CoA carboxylase, biotin carboxylase subunit: accC (NF868_09840); acetyl-CoA carboxylase carboxyl transferase subunit alpha: accA (NF868_11995); acetyl-CoA carboxylase carboxyl transferase subunit beta: accD (NF868_12000); acetyl-CoA carboxylase biotin carboxyl carrier protein: accB (NF868_09845).
Acetaldehyde <=> Acetate. Acetaldehyde + NAD+ + H2O <=> Acetate + NADH + H+ (R00710, EC 1.2.1.3). Catalysed by aldehyde dehydrogenase (NAD+): NF868_08340, NF868_15910.
Acetate <=> Acetyl-CoA. ATP + Acetate + CoA <=> AMP + Diphosphate + Acetyl-CoA (R00235, EC 6.2.1.1). Catalysed by acetyl-CoA synthetase: NF868_12195, acsA (NF868_12285).
Propanoyl-CoA + Acetyl-CoA <=> 2-Methylacetoacetyl-CoA. Propanoyl-CoA + Acetyl-CoA <=> CoA + 2-Methylacetoacetyl-CoA (R00927, EC 2.3.1.16). Catalysed by acetyl-CoA acyltransferase: NF868_13865.
Malonyl-CoA <=> Dodecanoyl-[acyl-carrier protein]. Malonyl-CoA + Acetyl-CoA <=> Dodecanoyl-[acyl-carrier protein] (R11671). Catalysed by 3-oxoacyl-[acyl-carrier protein] reductase: NF868_05955, fabG (NF868_06975), NF868_07480, NF868_12060; enoyl-[acyl-carrier protein] reductase I: fabI (NF868_05255); [acyl-carrier-protein] S-malonyltransferase: fabD.
Oxaloacetate <=> Phosphoenolpyruvate. ATP + Oxaloacetate <=> ADP + Phosphoenolpyruvate + CO2 (R00341, EC 4.1.1.49). Catalysed by phosphoenolpyruvate carboxykinase (ATP): pckA (NF868_12605).
Pyruvate <=> Phosphoenolpyruvate. ATP + Pyruvate <=> ADP + Phosphoenolpyruvate (R00200, EC 2.7.1.40). Catalysed by pyruvate kinase: pyk (NF868_11985).
Pyruvate <=> Acetyl-CoA. Pyruvate + CoA + NAD+ <=> Acetyl-CoA + CO2 + NADH + H+ (R00209, EC 1.2.1.104). Catalysed by pyruvate dehydrogenase E1 component subunit alpha: pdhA (NF868_06290); pyruvate dehydrogenase E1 component subunit beta: pdhB (NF868_06295); dihydrolipoyl dehydrogenase: lpdA; pyruvate dehydrogenase E2 component (dihydrolipoyllysine-residue acetyltransferase): NF868_02300, NF868_05460, NF868_06300.
L-Tyrosine <=> 3-(4-Hydroxyphenyl)pyruvate. L-Tyrosine + 2-Oxoglutarate <=> 3-(4-Hydroxyphenyl)pyruvate + L-Glutamate (R00734, EC 2.6.1.9). Catalysed by histidinol-phosphate aminotransferase: hisC.
Dimethylallyl diphosphate <=> tRNA containing 6-isopentenyladenosine. Dimethylallyl diphosphate + tRNA adenine <=> Diphosphate + tRNA containing 6-isopentenyladenosine (R01122, EC 2.5.1.75). Catalysed by tRNA dimethylallyltransferase: miaA (NF868_07610).
Dimethylallyl diphosphate <=> 1-Hydroxy-2-methyl-2-butenyl 4-diphosphate. Dimethylallyl diphosphate + 2 Oxidized ferredoxin + H2O <=> 1-Hydroxy-2-methyl-2-butenyl 4-diphosphate + 2 Reduced ferredoxin + 2 H+ (R08210, EC 1.17.7.4). Catalysed by 4-hydroxy-3-methylbut-2-en-1-yl diphosphate reductase: NF868_10245.
Menaquinone <=> Menaquinol. Menaquinone + H+ + NADH <=> Menaquinol + NAD+ (R02964, EC 1.6.5.2). Catalysed by NAD(P)H dehydrogenase (quinone): NF868_01915, NF868_12170; NAD(P)H dehydrogenase (quinone): NF868_03885, wrbA (NF868_16900); NAD(P)H dehydrogenase (quinone): NF868_07715.
Phylloquinol <=> Phylloquinone. Phylloquinone + NADH + H+ <=> Phylloquinol + NAD+ (R03816, EC 1.6.5.2). Catalysed by NAD(P)H dehydrogenase (quinone): NF868_01915, NF868_12170; NAD(P)H dehydrogenase (quinone): NF868_03885, wrbA; NAD(P)H dehydrogenase (quinone): NF868_07715.
(S)-2-Acetolactate <=> (R)-Acetoin. (S)-2-Acetolactate <=> (R)-Acetoin + CO2 (R02948, EC 4.1.1.5). Catalysed by acetolactate decarboxylase: budA (NF868_15240).
L-Valine <=> 3-Methyl-2-oxobutanoic acid. L-Valine + H2O + NAD+ <=> 3-Methyl-2-oxobutanoic acid + Ammonia + NADH + H+ (R01434, EC 1.4.1.9). Catalysed by leucine dehydrogenase: bcd (NF868_09750).
L-Isoleucine <=> (S)-3-Methyl-2-oxopentanoic acid. L-Isoleucine + NAD+ + H2O <=> (S)-3-Methyl-2-oxopentanoic acid + Ammonia + NADH + H+ (R02196, EC 1.4.1.9). Catalysed by leucine dehydrogenase: bcd.
2-Oxoglutarate <=> Succinyl-CoA. 2-Oxoglutarate + CoA + NAD+ <=> Succinyl-CoA + CO2 + NADH + H+ (R08549, EC 1.2.1.105). Catalysed by 2-oxoglutarate dehydrogenase E1 component: sucA (NF868_08365); dihydrolipoyl dehydrogenase: lpdA; 2-oxoglutarate dehydrogenase E2 component (dihydrolipoamide succinyltransferase): odhB (NF868_08360).
L-Glutamate <=> 2-Oxoglutarate. 2 L-Glutamate + NADP+ <=> L-Glutamine + 2-Oxoglutarate + NADPH + H+ (R00114, EC 1.4.1.13). Catalysed by glutamate synthase (NADPH) large chain: gltB (NF868_08180); glutamate synthase (NADPH) small chain: gltD (NF868_08175).
L-Glutamate <=> L-Glutamyl 5-phosphate. ATP + L-Glutamate <=> ADP + L-Glutamyl 5-phosphate (R00239, EC 2.7.2.11). Catalysed by glutamate 5-kinase: proB (NF868_05595).
L-Glutamate <=> N-Acetyl-L-glutamate. Acetyl-CoA + L-Glutamate <=> CoA + N-Acetyl-L-glutamate (R00259, EC 2.3.1.1). Catalysed by glutamate N-acetyltransferase / amino-acid N-acetyltransferase: argJ (NF868_04970).
N-Acetyl-L-glutamate <=> N-Acetyl-L-glutamate 5-phosphate. ATP + N-Acetyl-L-glutamate <=> ADP + N-Acetyl-L-glutamate 5-phosphate (R02649, EC 2.7.2.8). Catalysed by acetylglutamate kinase: argB (NF868_04975).
L-Glutamate + L-Aspartate 4-semialdehyde <=> 2-Oxoglutarate + L-2,4-Diaminobutanoate (R06977, EC 2.6.1.76). Catalysed by diaminobutyrate-2-oxoglutarate transaminase: NF868_04845.
Links L-2,4-Diaminobutanoate and 1,3-Diaminopropane. L-2,4-Diaminobutanoate <=> 1,3-Diaminopropane + CO2 (R07650, EC 4.1.1.86). Catalysed by L-2,4-diaminobutyrate decarboxylase: NF868_03270, NF868_04850.
Uroporphyrinogen I <=> Coproporphyrinogen I. Uroporphyrinogen I <=> Coproporphyrinogen I + 4 CO2 (R04972, EC 4.1.1.37). Catalysed by uroporphyrinogen decarboxylase: hemE.
Coproporphyrinogen III <=> Coproporphyrin III. Coproporphyrinogen III + 3 Oxygen <=> Coproporphyrin III + 3 Hydrogen peroxide (R04178, EC 1.3.3.15). Catalysed by protoporphyrinogen/coproporphyrinogen III oxidase: hemY.
Heme <=> Heme O. Heme + H2O + trans,trans-Farnesyl diphosphate <=> Heme O + Diphosphate (R07411, EC 2.5.1.141). Catalysed by heme o synthase: cyoE (NF868_06420).
Heme O <=> Heme A. Heme O + H2O + 2 Acceptor <=> Heme A + 2 Reduced acceptor (R07412, EC 1.17.99.9). Catalysed by heme a synthase: NF868_06415.
Heme <=> 5-Oxo-delta-bilirubin. Heme + 5 Reduced acceptor + 4 Oxygen <=> 5-Oxo-delta-bilirubin + Fe2+ + Formaldehyde + 5 Acceptor + 4 H2O (R10468, EC 1.14.99.48). Catalysed by heme oxygenase (staphylobilin-producing): NF868_16190.
3-Phospho-D-glycerate <=> 3-Phospho-D-glyceroyl phosphate. ATP + 3-Phospho-D-glycerate <=> ADP + 3-Phospho-D-glyceroyl phosphate (R01512, EC 2.7.2.3). Catalysed by phosphoglycerate kinase: NF868_14310.
3-Phospho-D-glycerate <=> 3-Phosphonooxypyruvate. 3-Phospho-D-glycerate + NAD+ <=> 3-Phosphonooxypyruvate + NADH + H+ (R01513, EC 1.1.1.95). Catalysed by D-3-phosphoglycerate dehydrogenase / 2-oxoglutarate reductase: serA (NF868_09240).
L-Serine <=> Pyruvate. L-Serine <=> Pyruvate + Ammonia (R00220, EC 4.3.1.17, 4.3.1.19). Catalysed by L-serine dehydratase: sdaAB (NF868_06945), sdaAA (NF868_06950); threonine dehydratase: ilvA (NF868_08605).
L-Serine <=> O-Phospho-L-serine. O-Phospho-L-serine + H2O <=> L-Serine + Orthophosphate (R00582, EC 3.1.3.3). Catalysed by phosphoserine phosphatase: NF868_11870.
O-Phospho-L-serine <=> 3-Phosphonooxypyruvate. O-Phospho-L-serine + 2-Oxoglutarate <=> 3-Phosphonooxypyruvate + L-Glutamate (R04173, EC 2.6.1.52). Catalysed by phosphoserine aminotransferase: serC (NF868_04350).
L-Cystathionine <=> L-Cysteine. L-Cystathionine + H2O <=> L-Cysteine + Ammonia + 2-Oxobutanoate (R01001, EC 4.4.1.1). Catalysed by cystathionine gamma-lyase / homocysteine desulfhydrase: NF868_10630.
L-Cystathionine <=> L-Homocysteine. L-Cystathionine + H2O <=> L-Homocysteine + Ammonia + Pyruvate (R01286, EC 4.4.1.13). Catalysed by cysteine-S-conjugate beta-lyase: metC (NF868_05345); cysteine-S-conjugate beta-lyase: NF868_13310.
L-Homocysteine <=> L-Methionine. 5-Methyltetrahydrofolate + L-Homocysteine <=> Tetrahydrofolate + L-Methionine (R00946, EC 2.1.1.13). Catalysed by methionine synthase / methylenetetrahydrofolate reductase (NADH): NF868_04895.
2-(2'-Methylthio)ethylmalic acid <=> 3-(2'-Methylthio)ethylmalic acid (R08620, EC 4.2.1.170). Catalysed by 3-isopropylmalate/(R)-2-methylmalate dehydratase large subunit: leuC.
2-Oxo-5-methylthiopentanoic acid <=> Homomethionine. 2-Oxo-5-methylthiopentanoic acid + L-Amino acid <=> Homomethionine + 2-Oxo acid (R08622, EC 2.6.1.-). Catalysed by branched-chain amino acid aminotransferase: ilvE, NF868_16130.
L-Homocysteine <=> L-Methionine. 5-Methyltetrahydropteroyltri-L-glutamate + L-Homocysteine <=> Tetrahydropteroyltri-L-glutamate + L-Methionine (R04405, EC 2.1.1.14). Catalysed by 5-methyltetrahydropteroyltriglutamate--homocysteine methyltransferase: metE (NF868_05635).
D-Glycerate <=> 2-Phospho-D-glycerate. D-Glycerate + ATP <=> 2-Phospho-D-glycerate + ADP (R08572, EC 2.7.1.165). Catalysed by glycerate 2-kinase: NF868_16610.
2-Phospho-D-glycerate <=> Phosphoenolpyruvate. 2-Phospho-D-glycerate <=> Phosphoenolpyruvate + H2O (R00658, EC 4.2.1.11). Catalysed by enolase 1/2/3: eno (NF868_14295).
2-Phospho-D-glycerate <=> 3-Phospho-D-glycerate (R01518, EC 5.4.2.11, 5.4.2.12). Catalysed by 2,3-bisphosphoglycerate-dependent phosphoglycerate mutase: NF868_03795; 2,3-bisphosphoglycerate-independent phosphoglycerate mutase: gpmI (NF868_14300).
Ammonia <=> L-Glutamine. L-Glutamine + H2O <=> L-Glutamate + Ammonia (R00256, EC 3.5.1.2, 6.3.5.5). Catalysed by glutaminase: NF868_01420, glsA (NF868_06395); carbamoyl-phosphate synthase large subunit: NF868_04990, carB; carbamoyl-phosphate synthase small subunit: NF868_04985, NF868_06770; phosphoribosylformylglycinamidine synthase subunit PurQ / glutaminase: purQ (NF868_02805).
L-Proline <=> (S)-1-Pyrroline-5-carboxylate. L-Proline + NAD+ <=> (S)-1-Pyrroline-5-carboxylate + NADH + H+ (R01248, EC 1.5.1.2). Catalysed by pyrroline-5-carboxylate reductase: proG (NF868_05495), proC (NF868_08205), proC (NF868_09565).
L-Proline <=> (S)-1-Pyrroline-5-carboxylate. L-Proline + NADP+ <=> (S)-1-Pyrroline-5-carboxylate + NADPH + H+ (R01251, EC 1.5.1.2). Catalysed by pyrroline-5-carboxylate reductase: proG, proC.
L-Proline <=> (S)-1-Pyrroline-5-carboxylate. L-Proline + Quinone <=> (S)-1-Pyrroline-5-carboxylate + Hydroquinone (R01253, EC 1.5.5.2). Catalysed by proline dehydrogenase: NF868_01665.
ATP + Glycerol <=> ADP + sn-Glycerol 3-phosphate (R00847, EC 2.7.1.30). Catalysed by glycerol kinase: glpK (NF868_03995).
Links D-Glyceraldehyde and D-Glycerate. D-Glyceraldehyde + NAD+ + H2O <=> D-Glycerate + NADH + H+ (R01752, EC 1.2.1.3). Catalysed by aldehyde dehydrogenase (NAD+): NF868_08340, NF868_15910.
